Bacteroides fragilis 638R (cgj-tang/MAMBO_MCMC_run): genome-scale metabolic model of Bacteroides fragilis 638R
File Bacteroides_18.xml in the GitHub repository cgj-tang/MAMBO_MCMC_run.

The model has 1233 reactions, 1080 metabolites and 803 genes. Metabolites by compartment: cytosol 944, extracellular 136.
The model file names no subsystems; reactions are grouped by the subsystem or pathway that their identifiers have in BiGG, VMH, KEGG or MetaCyc, so a group may be only a fragment of its pathway.

Subsystems (reactions, genes):
- Glycerophospholipid metabolism: 111, 14
- Exchange and demand reactions: 107, 0
- Cofactor and Prosthetic Group Biosynthesis: 89, 83
- Fatty acid synthesis: 79, 16
- Transport, extracellular: 66, 32
- Nucleotide Salvage Pathway: 61, 29
- Cell Envelope Biosynthesis: 53, 57
- Alternate Carbon Metabolism: 48, 79
- Transport: 47, 35
- Exchange/demand reaction: 41, 97
- Arginine and proline metabolism: 28, 24
- Lipopolysaccharide Biosynthesis / Recycling: 27, 11
- Valine, leucine, and isoleucine metabolism: 24, 11
- Purine and Pyrimidine Biosynthesis: 22, 26
- Tyrosine, Tryptophan, and Phenylalanine Metabolism: 20, 19
- Folate Metabolism: 18, 19
- Glycolysis / Gluconeogenesis: 18, 25
- Nucleotide interconversion: 15, 9
- Reactions with no subsystem: 15, 15
- Peptide metabolism: 15, 5
- Starch and sucrose metabolism: 15, 21
- O-glycan degradation: 15, 0
- Histidine metabolism: 14, 12
- Pentose phosphate pathway: 14, 15
- Citric Acid Cycle: 13, 12
- Cell wall biosynthesis: 11, 8
- Alanine and Aspartate Metabolism: 10, 16
- Threonine and Lysine Metabolism: 10, 11
- Oxidative Phosphorylation: 10, 9
- Pyruvate metabolism: 8, 16
- Aminosugar metabolism: 8, 18
- Methionine and cysteine metabolism: 8, 14
- Porphyrin and chlorophyll metabolism: 8, 9
- Vitamins and Cofactor Biosynthesis: 7, 5
- Terpenoid backbone biosynthesis: 6, 3
- Glutamate metabolism: 6, 8
- Cysteine Metabolism: 5, 11
- Methionine Metabolism: 5, 6
- Plant polysaccharide degradation: 5, 7
- NAD Metabolism: 5, 8
- Glycine and Serine Metabolism: 5, 5
- Membrane Lipid Metabolism: 4, 7
- Ubiquinone and other terpenoid-quinone biosynthesis: 4, 3
- Glycine, serine, alanine, and threonine metabolism: 4, 7
- Lipopolysaccharide biosynthesis: 4, 6
- Fatty acid activation: 4, 5
- Peptidoglycan Metabolism: 4, 3
- Vitamin B6 metabolism: 4, 3
- Amino Acid Metabolism: 3, 5
- Butanoate metabolism: 3, 5
- Nucleotide Metabolism: 3, 3
- Vitamin B12 metabolism: 3, 3
- Thiamine metabolism: 3, 1
- Respiration: 3, 8
- COA SYNTHESIS: 3, 4
- Fructose and mannose metabolism: 3, 7
- Galactose metabolism: 3, 6
- Valine, leucine and isoleucine degradation: 3, 0
- TETRAHYDROBIOPTERIN METABOLISM: 3, 1
- Lysine metabolism: 2, 1
- Propanoate metabolism: 2, 6
- Aminosugars metabolism: 2, 24
- Phenylalanine, tyrosine and tryptophan biosynthesis: 2, 3
- Biotin metabolism: 2, 5
- Pyrimidine metabolism: 2, 3
- Glyoxylate and dicarboxylate metabolism: 2, 1
- Folate biosynthesis: 2, 2
- Riboflavin metabolism: 2, 2
- Teichoic acid biosynthesis: 2, 2
- Purine synthesis: 2, 3
- Phenylalanine metabolism: 2, 1
- Methylglyoxal Metabolism: 2, 2
- Tyrosine metabolism: 2, 1
- Inositol phosphate metabolism: 2, 1
- Pyrimidine synthesis: 2, 1
- Gluconeogenesis: 2, 1
- Pentose and glucuronate interconversions: 2, 9
- ROS Detoxification: 2, 2
- Tryptophan metabolism: 2, 4
- Aminobenzoate degradation: 1, 3
- Purine catabolism: 1, 1
- Murein Recycling: 1, 0
- Energy Production and Conversion: 1, 3
- UREA CYCLE: 1, 1
- Selenoamino acid metabolism: 1, 1
- Phosphonate and phosphinate metabolism: 1, 2
- Starch metabolism: 1, 0
- Alternate Carbon and Nitrogen source, Amines and Polyamines Metabolism: 1, 2
- Redox Metabolism: 1, 3
- Fatty Acid Degradation: 1, 5
- Cholesterol metabolism: 1, 2
- N-Glycan biosynthesis: 1, 1
- Glycine, serine and threonine metabolism: 1, 1
- One carbon pool by folate: 1, 2
- Peptidoglycan biosynthesis: 1, 1
- Putative Transporters: 1, 1
- Glyoxylate Metabolism: 1, 0
- Alternate Carbon and Nitrogen source, Dipeptide Metabolism: 1, 5
- Nitrogen metabolism: 1, 1
- Amino acids and related molecules: 1, 1
- Lipids: 1, 1
- Anaplerotic Reactions: 1, 1
- Oxidoreduction of electron transfer metabolites: 1, 10
- Nucleotides and nucleic acids: 1, 1
- Nicotinate and nicotinamide metabolism: 1, 1
- Purine metabolism: 1, 1
- Vitamin B2 metabolism: 1, 4
- Nitrate Reduction Pathway: 1, 2
- aminophosphonate metabolism: 1, 1
- Cofactor biosynthesis: Vitamin B12: 1, 1
- Central Metabolism: 1, 1
- CoA Biosynthesis: 1, 1
- Heme synthesis: 1, 1
- ATP-driven transport: 1, 0
- LIPOATE METABOLISM: 1, 1
- Nucleotides: 1, 2
- Cell wall: 1, 1
- Cofactor and Prosthetic Group Metabolism: 1, 5
- Sulfur metabolism: 1, 1

Biomass reaction biomass0: 0.0030965 10-Formyltetrahydrofolate + 0.0030965 2-Demethylmenaquinone 8 + 0.0030965 5-Methyltetrahydrofolate + 0.0030965 acyl carrier protein + 0.025011 Peptidoglycan polymer (n subunits) + 0.0030965 Adenosylcobalamin + 0.42793 L-alanine + 0.0030965 S-Adenosyl-L-methionine + 0.2467 L-argininium(1+) + 0.20083 L-asparagine + 0.20083 L-aspartate(1-) + 40.1102 ATP + 0.0030965 calcium(2+) + 0.0030965 Chloride + 0.010648 cardiolipin (tetraoctadecanoyl, n-C18:0) + 0.010648 cardiolipin (14-methyl-hexadecanoyl, anteiso-C17) + 0.010648 cardiolipin (15-methyl-hexadecanoyl, iso-C17) + 0.0030965 Coenzyme A + 0.0030965 Co2+ + 0.025011 core oligosaccharide lipid A + 0.084104 CTP + 0.0030965 Cu2+ + 0.076146 L-cysteine + 0.016021 dATP + 0.016021 dCTP + 0.016021 dGTP + DNA replication + 0.016021 dTTP + 0.0030965 Flavin adenine dinucleotide oxidized + 0.0030965 Fe2+ + 0.0030965 Fe3+ + 0.21909 L-glutamine + 0.21909 L-glutamate(1-) + 0.50987 Glycine + 0.0030965 Reduced glutathione + 0.13541 GTP + 35.5403 Water + 0.079264 L-histidine + 0.2418 L-isoleucine + 0.0030965 potassium + 0.37539 L-leucine + 0.28544 L-lysinium(1+) + 0.1278 L-methionine + 0.0030965 magnesium + 0.0030965 Mn2+ + 0.0030965 Menaquinone 8 + 0.0030965 Nicotinamide adenine dinucleotide + 0.0030965 Nicotinamide adenine dinucleotide phosphate + 0.010648 phosphatidylethanolamine (dioctadecanoyl, n-C18:0) + 0.010648 Phosphatidylethanolamine (14-methyl-hexadecanoyl, anteiso-C17) + 0.010648 Phosphatidylethanolamine (15-methyl-hexadecanoyl, iso-C17) + 0.010648 Phosphatidylglycerol (dioctadecanoyl, n-C18:0) + 0.010648 Phosphatidylglycerol (14-methyl-hexadecanoyl, anteiso-C17) + 0.010648 Phosphatidylglycerol (15-methyl-hexadecanoyl, iso-C17) + 0.15452 L-phenylalanine + 0.0030965 Protoheme + 0.18435 L-proline + Protein biosynthesis + 0.0030965 Putrescine + 0.0030965 Pyridoxal 5'-phosphate + 0.0030965 Ubiquinone-8 + 0.0030965 Riboflavin + RNA transcription + 0.17946 L-serine + 0.0030965 Siroheme + 0.0030965 sulfate + 0.0030965 Spermidine + 0.0030965 5,6,7,8-Tetrahydrofolate + 0.0030965 Thiamine diphosphate + 0.21107 L-threonine + 0.047202 L-tryptophan + 0.12068 L-tyrosine + 0.025011 Undecaprenyl diphosphate + 0.090832 UTP + 0.35223 L-valine + 0.0030965 Zinc => 0.025011 Peptidoglycan polymer (n-1 subunits) + 40 ADP + 0.0030965 apoprotein + Produced biomass + 0.0030965 Cobinamide + 0.0030965 5,6-Dimethylbenzimidazole + 40 proton + 39.9969 hydrogenphosphate + 0.4846 Diphosphate